EMBL GEMs Brevibacillus brevis NBRC 100599 NBRC 100599 47: Reactions with no subsystem
Organism: Brevibacillus brevis NBRC 100599 NBRC 100599 47
24 reactions and 26 genes.

1. Alcohol dehydrogenase (propanol) (ALCD3), EC 1.1.1.202
   Nicotinamide adenine dinucleotide + 1-Propanol ⇌ H+ + Nicotinamide adenine dinucleotide - reduced + Propanal  (cytosol)
   Genes: WP_015892890.1

2. Cysteine transaminase irreversible (CYSTAi), EC 2.6.1.3
   L-Glutamate + Mercaptopyruvate → 2-Oxoglutarate + L-Cysteine  (cytosol)
   Genes: WP_015892636.1 or WP_015892773.1

3. Cysteine lyase (nadph) (CYSLY3)
   L-Cysteine + H+ + Nicotinamide adenine dinucleotide phosphate - reduced → L-Alanine + Hydrogen sulfide + Nicotinamide adenine dinucleotide phosphate  (cytosol)
   Genes: WP_015894092.1

4. Biomass reaction (Growth)
   0.000215957 10-Formyltetrahydrofolate + 0.497466 L-Alanine + 0.000215957 S-Adenosyl-L-methionine + 0.286451 L-Arginine + 0.233442 L-Asparagine + 0.233442 L-Aspartate + 52.4155 ATP + 0.00504062 Calcium + 0.00504062 Chloride + 0.000557809 Coenzyme A + 9.68419e-05 Co2+ + 0.129292 CTP + 0.000686609 Cu2+ + 0.0886878 L-Cysteine + 0.0253397 DATP + 0.0261638 DCTP + 0.0261638 DGTP + 0.0253397 DTTP + 0.000215957 Flavin adenine dinucleotide oxidized + 0.00650293 Fe2+ + 0.00756142 Fe3+ + 0.254849 L-Glutamine + 0.254849 L-Glutamate + 0.59329 Glycine + 0.208303 GTP + 47.0666 H2O + 0.0917461 L-Histidine + 0.281354 L-Isoleucine + 0.189029 Potassium + 0.436303 L-Leucine + 0.332324 L-Lysine + 0.148832 L-Methionine + 0.00840103 Magnesium + 0.000215957 5,10-Methylenetetrahydrofolate + 0.000669178 Mn2+ + 9.68419e-05 Menaquinol 8 + 0.00177318 Nicotinamide adenine dinucleotide + 0.000432883 Nicotinamide adenine dinucleotide phosphate + 0.179414 L-Phenylalanine + 0.214074 L-Proline + 0.000215957 Pyridoxal 5'-phosphate + 0.000215957 Riboflavin + 0.208977 L-Serine + 0.004201 Sulfate + 0.000215957 5,6,7,8-Tetrahydrofolate + 0.000215957 Thiamine diphosphate + 0.245675 L-Threonine + 0.0550478 L-Tryptophan + 0.133541 L-Tyrosine + 0.0968419 Undecaprenyl-diphospho-N-acetylmuramoyl-(N-acetylglucosamine)-L-ala-D-glu-meso-2,6-diaminopimeloyl-D-ala-D-ala + 0.139553 UTP + 0.409798 L-Valine + 0.000330231 Zinc → 52.2462 ADP + 52.2462 H+ + 52.242 Phosphate + 0.749462 Diphosphate  (cytosol)

5. O succinylhomoserine lyase  L cysteine (SHSL1_1)
   L-Cysteine + O-Succinyl-L-homoserine → H+ + Succinate + L Cystathionine  (cytosol)
   Genes: WP_015892136.1

6. Cystathionine g lyase (CYSTGL_1)
   H2O + L Cystathionine → 2-Oxobutanoate + L-Cysteine + Ammonium  (cytosol)
   Genes: WP_015893022.1

7. Cystathionine b lyase (CYSTL_1)
   H2O + L Cystathionine → L-Homocysteine + Ammonium + Pyruvate  (cytosol)
   Genes: WP_015892135.1

8. Cystathionine b synthase (CYSTS_2)
   L-Homocysteine + L-Serine → H2O + L Cystathionine  (cytosol)
   Genes: WP_015893023.1

9. 3 hydroxyacyl CoA dehydratase  3 hydroxydodecanoyl CoA (ECOAH5_2)
   (S)-3-Hydroxydodecanoyl-CoA ⇌ H2O + Trans Dodec 2 enoyl CoA  (cytosol)
   Genes: WP_012685391.1 or WP_015892114.1

10. NAD(P)H-flavin oxidoreductase (FLDO), EC 1.5.1.39
   Reduced FMN + Nicotinamide adenine dinucleotide phosphate → FMN + H+ + Nicotinamide adenine dinucleotide phosphate - reduced  (cytosol)
   Genes: WP_012686003.1

11. Ferredoxin : nadp reductase (FRNDPR2r_1)
   H+ + Nicotinamide adenine dinucleotide - reduced + 2 Nicotinamide adenine dinucleotide phosphate + Ferredoxin (reduced form 4:2) → Nicotinamide adenine dinucleotide + 2 Nicotinamide adenine dinucleotide phosphate - reduced + Ferredoxin (oxidized form 4:2)  (cytosol)
   Genes: WP_015891529.1

12. Glutathione peroxidase (GTHPe_1)
   Oxidized glutathione + 2 H2O ⇌ 2 Reduced glutathione + Hydrogen peroxide  (extracellular space)
   Genes: WP_015892142.1

13. 3 hydroxyacyl CoA dehydrogenase  acetoacetyl CoA (HACD1_2)
   Acetoacetyl-CoA + H+ + Nicotinamide adenine dinucleotide - reduced ⇌ Nicotinamide adenine dinucleotide + S 3 Hydroxybutyryl CoA  (cytosol)
   Genes: WP_015893131.1 or WP_015893666.1

14. 3 hydroxyacyl CoA dehydratase  3 hydroxybutanoyl CoA (ECOAH1_2)
   S 3 Hydroxybutyryl CoA ⇌ Crotonoyl-CoA + H2O  (cytosol)
   Genes: WP_012685391.1 or WP_015892114.1

15. Hydroxymethylglutaryl CoA synthase (ir) (HMGCOASi), EC 2.3.3.10
   Acetoacetyl-CoA + Acetyl-CoA + H2O → Coenzyme A + H+ + Hydroxymethylglutaryl CoA  (cytosol)

16. IMP cyclohydrolase (ICH), EC 3.5.4.10
   5-Formamido-1-(5-phospho-D-ribosyl)imidazole-4-carboxamide → H2O + IMP  (cytosol)
   Genes: WP_012684349.1

17. Acetohydroxy acid isomeroreductase (KARA1i), EC 1.1.1.86
   (S)-2-Acetolactate + H+ + Nicotinamide adenine dinucleotide phosphate - reduced → (R)-2,3-Dihydroxy-3-methylbutanoate + Nicotinamide adenine dinucleotide phosphate  (cytosol)
   Genes: WP_012685345.1

18. Methylmalonate semialdehyde dehydrogenase (MMSAD1_1)
   Coenzyme A + Nicotinamide adenine dinucleotide + 2R 2 Methyl 3 oxopropanoate → CO2 + Nicotinamide adenine dinucleotide - reduced + Propanoyl-CoA  (cytosol)
   Genes: WP_015891537.1

19. Nicotinate phosphoribosyltransferase (NCTPPRT)
   Nicotinate D-ribonucleotide + Diphosphate ⇌ H+ + Nicotinate + 5-Phospho-alpha-D-ribose 1-diphosphate  (cytosol)
   Genes: WP_012684589.1

20. NADH oxidase (NOX), EC 1.6.3.3
   H+ + Nicotinamide adenine dinucleotide - reduced + O2 → Hydrogen peroxide + Nicotinamide adenine dinucleotide  (cytosol)
   Genes: WP_015892546.1 and WP_015892547.1

21. OP4ENH3, EC 4.2.1.80
   H2O + 2-Oxopent-4-enoate → 4-Hydroxy-2-oxopentanoate  (cytosol)
   Genes: WP_015891271.1

22. HOPNTAL3, EC 4.1.3.39
   4-Hydroxy-2-oxopentanoate → Acetaldehyde + Pyruvate  (cytosol)
   Genes: WP_015891273.1

23. Phosphoglycerate kinase (PGK_1)
   3-Phospho-D-glyceroyl phosphate + ADP ⇌ 3-Phospho-D-glycerate + ATP  (cytosol)
   Genes: WP_015893466.1

24. Phosphoglycerate mutase (PGM_1), EC 5.4.2.12
   3-Phospho-D-glycerate ⇌ D-Glycerate 2-phosphate  (cytosol)
   Genes: WP_015893464.1 or WP_016742108.1

Genes: WP_015892890.1, WP_015894092.1, WP_015892636.1, WP_015892773.1, WP_015893022.1, WP_015892135.1, WP_015893023.1, WP_012685391.1, WP_015892114.1, WP_012686003.1, WP_015891529.1, WP_015892142.1, WP_015893131.1, WP_015893666.1, WP_015891273.1, WP_012684349.1, WP_012685345.1, WP_015891537.1, WP_012684589.1, WP_015892546.1, WP_015892547.1, WP_015891271.1, WP_015893466.1, WP_015893464.1, WP_016742108.1, WP_015892136.1